One subsystem of Path2Models BMID000000140660, a genome-scale metabolic model of Arcobacter butzleri (strain RM4018): 24 reactions and 44 genes.
The model assigns no subsystems; reactions are grouped by the KEGG pathway of their KEGG reaction, so a group may be only a fragment of its pathway. Arrows are two-way because the pipeline did not curate directions.

1. D-fructose-1,6-bisphosphate D-glyceraldehyde-3-phosphate-lyase (glycerone-phosphate-forming), EC 4.1.2.13
   D-fructofuranose 1,6-bisphosphate(4-) <-> D-glyceraldehyde 3-phosphate + glycerone phosphate  (intracellular)
   Genes: fbaA [Abu_0377] or MetaCyc_GHWO_376_MONOMER
   KEGG R01068, R01070

2. D-Fructose-1,6-bisphosphate 1-phosphohydrolase, EC 3.1.3.11
   H2O + D-fructofuranose 1,6-bisphosphate(4-) <-> beta-D-fructofuranose 6-phosphate(2-) + phosphate  (intracellular)
   Genes: ABU_RS06095 [Abu_1219] or MetaCyc_GHWO_1217_MONOMER
   KEGG R00762, R04780

3. ATP:D-fructose-6-phosphate 1-phosphotransferase, EC 2.7.1.11
   H(+) + D-fructofuranose 1,6-bisphosphate(4-) + ADP <-> ATP + beta-D-fructofuranose 6-phosphate(2-)  (intracellular)
   Genes: ABU_RS06095 [Abu_1219]
   KEGG R00756, R04779

4. O-phospho-L-serine phosphohydrolase, EC 3.1.3.2, 3.1.3.26, 3.1.3.3, 3.1.3.8
   H2O + O-phospho-L-serine <-> L-serine + phosphate  (intracellular)
   Genes: serB [Abu_0221] or MetaCyc_GHWO_221_MONOMER
   KEGG R00582

5. 5,10-Methylenetetrahydrofolate:glycine hydroxymethyltransferase, EC 2.1.2.1
   (6R)-5,10-methylenetetrahydrofolate + H2O + glycine <-> L-serine + (6S)-5,6,7,8-tetrahydrofolate  (intracellular)
   Genes: ABU_RS03270 [Abu_0653] or ABU_RS07285 [Abu_1460] or MetaCyc_GHWO_651_MONOMER or MetaCyc_GHWO_1458_MONOMER
   KEGG R00945

6. 5,10-methylenetetrahydromethanopterin:glycine hydroxymethyltransferase, EC 2.1.2.-, 2.1.2.1
   H2O + glycine + 5,10-methylenetetrahydromethanopterin(3-) <-> L-serine + 5,6,7,8-tetrahydromethanopterin(3-)  (intracellular)
   Genes: ABU_RS03270 [Abu_0653] or ABU_RS07285 [Abu_1460]
   KEGG R09099

7. L-Serine:glyoxylate aminotransferase, EC 2.6.1.45
   L-serine + glyoxylate <-> glycine + 3-hydroxypyruvate  (intracellular)
   Genes: ABU_RS03270 [Abu_0653] or ABU_RS07285 [Abu_1460]
   KEGG R00588

8. acetyl-CoA:phosphate acetyltransferase, EC 2.3.1.8
   CoA + acetyl phosphate(2-) <-> acetyl-CoA(4-) + phosphate  (intracellular)
   Genes: pta [Abu_0493] or MetaCyc_GHWO_492_MONOMER
   KEGG R00230

9. pyruvate:ferredoxin 2-oxidoreductase (CoA-acetylating), EC 1.2.7.-, 1.2.7.1
   H(+) + CO(2) + reduced ferredoxin + acetyl-CoA(4-) <-> CoA + oxidized ferredoxin + pyruvate  (intracellular)
   Genes: aceE [Abu_1472] or ABU_RS07350 [Abu_1473] or lpdA [Abu_1474]
   KEGG R01196

10. ATP:pyruvate,water phosphotransferase, EC 2.7.9.2
   H2O + pyruvate + ATP <-> 2 H(+) + AMP + phosphoenolpyruvate + phosphate  (intracellular)
   Genes: pyk [Abu_0258]
   KEGG R00199

11. 2-phospho-D-glycerate hydro-lyase (phosphoenolpyruvate-forming), EC 4.2.1.11
   H2O + phosphoenolpyruvate <-> 2-phospho-D-glycerate  (intracellular)
   Genes: eno [Abu_2240] or MetaCyc_GHWO_2238_MONOMER
   KEGG R00658

12. 2-Phospho-D-glycerate 2,3-phosphomutase, EC 5.4.2.1, 5.4.2.4
   3-phospho-D-glycerate <-> 2-phospho-D-glycerate  (intracellular)
   Genes: gpmI [Abu_1900] or MetaCyc_GHWO_1616_MONOMER or MetaCyc_GHWO_1898_MONOMER
   KEGG R01518

13. phosphate:oxaloacetate carboxy-lyase (adding phosphate;phosphoenolpyruvate-forming), EC 4.1.1.31
   H(+) + oxaloacetate + phosphate <-> CO(2) + H2O + phosphoenolpyruvate  (intracellular)
   Genes: pckA [Abu_1227]
   KEGG R00345

14. Formate:NAD+ oxidoreductase, EC 1.2.1.2
   formate + NAD(+) <-> NADH(2-) + CO(2)  (intracellular)
   Genes: ABU_RS07465 [Abu_1496] or fdh3B [Abu_1497] or ABU_RS07475 [Abu_1498] or fdh3B [Abu_1510] or ABU_RS07545 [Abu_1511] or MetaCyc_GHWO_1510_MONOMER or MetaCyc_GHWO_1495_MONOMER or MetaCyc_GHWO_1496_MONOMER or MetaCyc_GHWO_1508_MONOMER or MetaCyc_GHWO_1509_MONOMER
   KEGG R00519

15. formate:NADP+ oxidoreductase, EC 1.2.1.2, 1.2.1.43
   formate + NADP(+) <-> CO(2) + NADPH  (intracellular)
   Genes: ABU_RS07465 [Abu_1496] or fdh3B [Abu_1497] or ABU_RS07475 [Abu_1498] or fdh3B [Abu_1510] or ABU_RS07545 [Abu_1511] or MetaCyc_GHWO_1510_MONOMER
   KEGG R00134

16. (S)-malate:NAD+ oxidoreductase, EC 1.1.1.299, 1.1.1.37, 1.1.1.38
   H(+) + NADH(2-) + oxaloacetate <-> NAD(+) + (S)-malate  (intracellular)
   Genes: ABU_RS06560 [Abu_1315] or MetaCyc_GHWO_1313_MONOMER
   KEGG R00342

17. 3-Phospho-D-glycerate:NAD+ 2-oxidoreductase, EC 1.1.1.95
   H(+) + NADH(2-) + 3-phospho-hydroxypyruvate <-> 3-phospho-D-glycerate + NAD(+)  (intracellular)
   Genes: serA [Abu_2048] or MetaCyc_GHWO_2046_MONOMER
   KEGG R01513

18. methanol:NAD+ oxidoreductase, EC 1.1.1.244
   H(+) + NADH(2-) + formaldehyde <-> methanol + NAD(+)  (intracellular)
   Genes: katG [Abu_1548]
   KEGG R00605

19. Methanol:oxygen oxidereductase, EC 1.1.3.13
   hydrogen peroxide + formaldehyde <-> methanol + dioxygen  (intracellular)
   Genes: katG [Abu_1548]
   KEGG R00608

20. methanol:ferricytochrome-c oxidoreductase, EC 1.1.2.7
   2 H(+) + 2 ferrocytochrome c + formaldehyde <-> methanol + 2 ferricytochrome c  (intracellular)
   Genes: katG [Abu_1548]
   KEGG R01146

21. Acetate:CoA ligase (AMP-forming), EC 6.2.1.1
   diphosphate(3-) + AMP + acetyl-CoA(4-) <-> CoA + acetate + ATP  (intracellular)
   Genes: MetaCyc_GHWO_1923_MONOMER
   KEGG R00235

22. ATP:acetate phosphotransferase, EC 2.7.2.1, 2.7.2.15
   acetyl phosphate(2-) + ADP <-> acetate + ATP  (intracellular)
   Genes: ABU_RS02460 [Abu_0492] or ABU_RS02470 [Abu_0494] or ABU_RS02480 [Abu_0496] or MetaCyc_GHWO_491_MONOMER or MetaCyc_GHWO_493_MONOMER or MetaCyc_GHWO_495_MONOMER
   KEGG R00315

23. methylamine:amicyanin oxidoreductase (deaminating), EC 1.4.9.1
   NH4(+) + a reduced amicyanin + formaldehyde <-> Amicyanin + H2O + methylammonium  (intracellular)
   Genes: peaA [Abu_0465]
   KEGG R00606

24. 3-Phosphoserine:2-oxoglutarate aminotransferase, EC 2.6.1.52
   2-oxoglutarate + O-phospho-L-serine <-> 3-phospho-hydroxypyruvate + L-glutamate  (intracellular)
   KEGG R04173

Subsystem: Methane metabolism